Pathway: Biosynthesis of amino acids - Synechococcus sp. CC9605
KEGG pathway syd01230
Organism: Synechococcus sp. CC9605 (Prokaryotes > Bacteria > Cyanobacteriota > Synechococcus)
Genes are placed on KEGG's reference pathway by orthology. The organism may not use every step.
Class: Pathway map

This map presents a modular architecture of the biosynthesis pathways of twenty amino acids, which may be viewed as consisting of the core part and its extensions. The core part is the KEGG module for conversion of three-carbon compounds from glyceraldehyde-3P to pyruvate, together with the pathways around serine and glycine. This KEGG module is the most conserved one in the KEGG MODULE database and is found in almost all the completely sequenced genomes. The extensions are the pathways containing the reaction modules RM001, RM033, RM032, and RM002 for biosynthesis of branched-chain amino acids (left) and basic amino acids (bottom), and the pathways for biosynthesis of histidine and aromatic amino acids (top right). It is interesting to note that the so-called essential amino acids that cannot be synthesized in human and other organisms generally appear in these extensions. Furthermore, the bottom extension of basic amino acids appears to be most divergent containing multiple pathways for lysine biosynthesis and multiple gene sets for arginine biosynthesis.

Valine/isoleucine biosynthesis, pyruvate => valine / 2-oxobutanoate => isoleucine (module M00019, complete in this genome)
(1) Pyruvate => (S)-2-Acetolactate. (S)-2-Acetolactate + CO2 <=> 2 Pyruvate (R00226, EC 2.2.1.6). Catalysed by acetolactate synthase I/II/III large subunit: alpha-acetolactate synthase (Syncc9605_0520), Syncc9605_0717, Syncc9605_0820; acetolactate synthase I/III small subunit: Syncc9605_1989.
(2) (S)-2-Acetolactate <=> 3-Hydroxy-3-methyl-2-oxobutanoic acid (R05071, EC 1.1.1.86). Catalysed by ketol-acid reductoisomerase: Syncc9605_0839.
(3) 3-Hydroxy-3-methyl-2-oxobutanoic acid => (R)-2,3-Dihydroxy-3-methylbutanoate. (R)-2,3-Dihydroxy-3-methylbutanoate + NADP+ <=> 3-Hydroxy-3-methyl-2-oxobutanoic acid + NADPH + H+ (R04440, EC 1.1.1.86). Catalysed by ketol-acid reductoisomerase: Syncc9605_0839.
- Alternative to steps 2-3: (S)-2-Acetolactate => (R)-2,3-Dihydroxy-3-methylbutanoate. (R)-2,3-Dihydroxy-3-methylbutanoate + NADP+ <=> (S)-2-Acetolactate + NADPH + H+ (R04439, EC 1.1.1.86). Catalysed by ketol-acid reductoisomerase: Syncc9605_0839.
(4) (R)-2,3-Dihydroxy-3-methylbutanoate => 3-Methyl-2-oxobutanoic acid. (R)-2,3-Dihydroxy-3-methylbutanoate <=> 3-Methyl-2-oxobutanoic acid + H2O (R04441, EC 4.2.1.9). Catalysed by dihydroxy-acid dehydratase: Syncc9605_1260.
(5) 3-Methyl-2-oxobutanoic acid <=> L-Valine. L-Valine + 2-Oxoglutarate <=> 3-Methyl-2-oxobutanoic acid + L-Glutamate (R01214, EC 2.6.1.42). Catalysed by branched-chain amino acid aminotransferase: Syncc9605_1356.
(6) New starting compound: 2-Oxobutanoate => (S)-2-Aceto-2-hydroxybutanoate. Pyruvate + 2-Oxobutanoate <=> (S)-2-Aceto-2-hydroxybutanoate + CO2 (R08648, EC 2.2.1.6). Catalysed by acetolactate synthase I/II/III large subunit: alpha-acetolactate synthase, Syncc9605_0717, Syncc9605_0820; acetolactate synthase I/III small subunit: Syncc9605_1989.
(7) (S)-2-Aceto-2-hydroxybutanoate <=> (R)-3-Hydroxy-3-methyl-2-oxopentanoate (R05069, EC 1.1.1.86). Catalysed by ketol-acid reductoisomerase: Syncc9605_0839.
(8) (R)-3-Hydroxy-3-methyl-2-oxopentanoate => (R)-2,3-Dihydroxy-3-methylpentanoate. (R)-2,3-Dihydroxy-3-methylpentanoate + NADP+ <=> (R)-3-Hydroxy-3-methyl-2-oxopentanoate + NADPH + H+ (R05068, EC 1.1.1.86). Catalysed by ketol-acid reductoisomerase: Syncc9605_0839.
(9) (R)-2,3-Dihydroxy-3-methylpentanoate => (S)-3-Methyl-2-oxopentanoic acid. (R)-2,3-Dihydroxy-3-methylpentanoate <=> (S)-3-Methyl-2-oxopentanoic acid + H2O (R05070, EC 4.2.1.9). Catalysed by dihydroxy-acid dehydratase: Syncc9605_1260.
(10) (S)-3-Methyl-2-oxopentanoic acid <=> L-Isoleucine. L-Isoleucine + 2-Oxoglutarate <=> (S)-3-Methyl-2-oxopentanoic acid + L-Glutamate (R02199, EC 2.6.1.42). Catalysed by branched-chain amino acid aminotransferase: Syncc9605_1356.

Lysine biosynthesis, DAP aminotransferase pathway, aspartate => lysine (module M00527, complete in this genome)
(1) L-Aspartate => 4-Phospho-L-aspartate. ATP + L-Aspartate <=> ADP + 4-Phospho-L-aspartate (R00480, EC 2.7.2.4). Catalysed by aspartate kinase: Syncc9605_0071.
(2) 4-Phospho-L-aspartate => L-Aspartate 4-semialdehyde. L-Aspartate 4-semialdehyde + Orthophosphate + NADP+ <=> 4-Phospho-L-aspartate + NADPH + H+ (R02291, EC 1.2.1.11). Catalysed by aspartate-semialdehyde dehydrogenase: Syncc9605_0067.
(3) L-Aspartate 4-semialdehyde => (2S,4S)-4-Hydroxy-2,3,4,5-tetrahydrodipicolinate. L-Aspartate 4-semialdehyde + Pyruvate <=> (2S,4S)-4-Hydroxy-2,3,4,5-tetrahydrodipicolinate + H2O (R10147, EC 4.3.3.7). Catalysed by 4-hydroxy-tetrahydrodipicolinate synthase: Syncc9605_0068.
(4) (2S,4S)-4-Hydroxy-2,3,4,5-tetrahydrodipicolinate => 2,3,4,5-Tetrahydrodipicolinate. 2,3,4,5-Tetrahydrodipicolinate + NAD+ + H2O <=> (2S,4S)-4-Hydroxy-2,3,4,5-tetrahydrodipicolinate + NADH + H+ (R04198, EC 1.17.1.8). Catalysed by 4-hydroxy-tetrahydrodipicolinate reductase: Syncc9605_1829. Alternatively: 2,3,4,5-Tetrahydrodipicolinate + NADP+ + H2O <=> (2S,4S)-4-Hydroxy-2,3,4,5-tetrahydrodipicolinate + NADPH + H+ (R04199, EC 1.17.1.8). Catalysed by 4-hydroxy-tetrahydrodipicolinate reductase: Syncc9605_1829.
(5) 2,3,4,5-Tetrahydrodipicolinate => LL-2,6-Diaminoheptanedioate. LL-2,6-Diaminoheptanedioate + 2-Oxoglutarate <=> 2,3,4,5-Tetrahydrodipicolinate + L-Glutamate + H2O (R07613, EC 2.6.1.83). Catalysed by LL-diaminopimelate aminotransferase: Syncc9605_0311.
(6) LL-2,6-Diaminoheptanedioate <=> meso-2,6-Diaminoheptanedioate (R02735, EC 5.1.1.7). Catalysed by diaminopimelate epimerase: Syncc9605_1371.
(7) meso-2,6-Diaminoheptanedioate => L-Lysine. meso-2,6-Diaminoheptanedioate <=> L-Lysine + CO2 (R00451, EC 4.1.1.20). Catalysed by diaminopimelate decarboxylase: Syncc9605_1629, Syncc9605_2505.

Glycolysis, core module involving three-carbon compounds (module M00002, complete in this genome)
(1) Glycerone phosphate <=> D-Glyceraldehyde 3-phosphate. D-Glyceraldehyde 3-phosphate <=> Glycerone phosphate (R01015, EC 5.3.1.1). Catalysed by triosephosphate isomerase (TIM): Syncc9605_1825.
(2) D-Glyceraldehyde 3-phosphate <=> 3-Phospho-D-glyceroyl phosphate. D-Glyceraldehyde 3-phosphate + Orthophosphate + NAD+ <=> 3-Phospho-D-glyceroyl phosphate + NADH + H+ (R01061, EC 1.2.1.59). Catalysed by glyceraldehyde-3-phosphate dehydrogenase (NAD(P)+) (phosphorylating): Syncc9605_0030. Alternatively: D-Glyceraldehyde 3-phosphate + Orthophosphate + NADP+ <=> 3-Phospho-D-glyceroyl phosphate + NADPH + H+ (R01063, EC 1.2.1.59). Catalysed by glyceraldehyde-3-phosphate dehydrogenase (NAD(P)+) (phosphorylating): Syncc9605_0030.
(3) 3-Phospho-D-glyceroyl phosphate <=> 3-Phospho-D-glycerate. ATP + 3-Phospho-D-glycerate <=> ADP + 3-Phospho-D-glyceroyl phosphate (R01512, EC 2.7.2.3). Catalysed by phosphoglycerate kinase: Syncc9605_2459.
(4) 3-Phospho-D-glycerate <=> 2-Phospho-D-glycerate. 2-Phospho-D-glycerate <=> 3-Phospho-D-glycerate (R01518, EC 5.4.2.12). Catalysed by 2,3-bisphosphoglycerate-independent phosphoglycerate mutase: Syncc9605_2164.
(5) 2-Phospho-D-glycerate <=> Phosphoenolpyruvate. 2-Phospho-D-glycerate <=> Phosphoenolpyruvate + H2O (R00658, EC 4.2.1.11). Catalysed by enolase 1/2/3: Syncc9605_2476.
(6) Phosphoenolpyruvate => Pyruvate. ATP + Pyruvate <=> ADP + Phosphoenolpyruvate (R00200, EC 2.7.1.40). Catalysed by pyruvate kinase: Syncc9605_1436.

Threonine biosynthesis, aspartate => homoserine => threonine (module M00018, complete in this genome)
(1) L-Aspartate => 4-Phospho-L-aspartate. Reaction R00480 (Syncc9605_0071), as in step 1 of module M00527.
(2) 4-Phospho-L-aspartate => L-Aspartate 4-semialdehyde. Reaction R02291 (Syncc9605_0067), as in step 2 of module M00527.
(3) L-Aspartate 4-semialdehyde => L-Homoserine. L-Homoserine + NAD+ <=> L-Aspartate 4-semialdehyde + NADH + H+ (R01773, EC 1.1.1.3). Catalysed by homoserine dehydrogenase: Syncc9605_1957. Alternatively: L-Homoserine + NADP+ <=> L-Aspartate 4-semialdehyde + NADPH + H+ (R01775, EC 1.1.1.3). Catalysed by homoserine dehydrogenase: Syncc9605_1957.
(4) L-Homoserine => O-Phospho-L-homoserine. ATP + L-Homoserine <=> ADP + O-Phospho-L-homoserine (R01771, EC 2.7.1.39). Catalysed by homoserine kinase: Syncc9605_1031.
(5) O-Phospho-L-homoserine => L-Threonine. O-Phospho-L-homoserine + H2O <=> L-Threonine + Orthophosphate (R01466, EC 4.2.3.1). Catalysed by threonine synthase: Syncc9605_2695.

Ornithine biosynthesis, glutamate => ornithine (module M00028, complete in this genome)
(1) L-Glutamate => N-Acetyl-L-glutamate. Acetyl-CoA + L-Glutamate <=> CoA + N-Acetyl-L-glutamate (R00259, EC 2.3.1.1). Catalysed by glutamate N-acetyltransferase / amino-acid N-acetyltransferase: Syncc9605_2489.
(2) N-Acetyl-L-glutamate => N-Acetyl-L-glutamate 5-phosphate. ATP + N-Acetyl-L-glutamate <=> ADP + N-Acetyl-L-glutamate 5-phosphate (R02649, EC 2.7.2.8). Catalysed by acetylglutamate kinase: Syncc9605_0684.
(3) N-Acetyl-L-glutamate 5-phosphate => N-Acetyl-L-glutamate 5-semialdehyde. N-Acetyl-L-glutamate 5-semialdehyde + Orthophosphate + NADP+ <=> N-Acetyl-L-glutamate 5-phosphate + NADPH + H+ (R03443, EC 1.2.1.38). Catalysed by N-acetyl-gamma-glutamyl-phosphate reductase: Syncc9605_1389.
(4) N-Acetyl-L-glutamate 5-semialdehyde => N-Acetylornithine. N-Acetylornithine + 2-Oxoglutarate <=> N-Acetyl-L-glutamate 5-semialdehyde + L-Glutamate (R02283, EC 2.6.1.11). Catalysed by acetylornithine/N-succinyldiaminopimelate aminotransferase: Syncc9605_0858.
(5) N-Acetylornithine => L-Ornithine. N-Acetylornithine + L-Glutamate <=> L-Ornithine + N-Acetyl-L-glutamate (R02282, EC 2.3.1.35). Catalysed by glutamate N-acetyltransferase / amino-acid N-acetyltransferase: Syncc9605_2489.

Pentose phosphate pathway, non-oxidative phase, fructose-6P => ribose-5P (module M00007, complete in this genome)
(1) D-Fructose 6-phosphate + D-Glyceraldehyde 3-phosphate <=> D-Erythrose 4-phosphate + D-Xylulose 5-phosphate (R01067, EC 2.2.1.1). Catalysed by transketolase: Syncc9605_0124.
(2) D-Erythrose 4-phosphate + D-Fructose 6-phosphate <=> Sedoheptulose 7-phosphate + D-Glyceraldehyde 3-phosphate. Sedoheptulose 7-phosphate + D-Glyceraldehyde 3-phosphate <=> D-Erythrose 4-phosphate + D-Fructose 6-phosphate (R08575, EC 2.2.1.2). Catalysed by transaldolase: Syncc9605_0705.
(3) Sedoheptulose 7-phosphate + D-Glyceraldehyde 3-phosphate <=> D-Ribose 5-phosphate + D-Xylulose 5-phosphate (R01641, EC 2.2.1.1). Catalysed by transketolase: Syncc9605_0124.
(4) D-Xylulose 5-phosphate <=> D-Ribulose 5-phosphate. D-Ribulose 5-phosphate <=> D-Xylulose 5-phosphate (R01529, EC 5.1.3.1). Catalysed by ribulose-phosphate 3-epimerase: Syncc9605_1252.
(5) D-Ribulose 5-phosphate <=> D-Ribose 5-phosphate. D-Ribose 5-phosphate <=> D-Ribulose 5-phosphate (R01056, EC 5.3.1.6). Catalysed by ribose 5-phosphate isomerase A: Syncc9605_2071.

Citrate cycle, first carbon oxidation, oxaloacetate => 2-oxoglutarate (module M00010, complete in this genome)
(1) Oxaloacetate + Acetyl-CoA => Citrate. Citrate + CoA <=> Acetyl-CoA + H2O + Oxaloacetate (R00351, EC 2.3.3.1). Catalysed by citrate synthase: Syncc9605_2413.
(2) Citrate => Isocitrate. Citrate <=> cis-Aconitate + H2O (R01325, EC 4.2.1.3). Catalysed by aconitate hydratase 2 / 2-methylisocitrate dehydratase: Syncc9605_2667. Then: Isocitrate <=> cis-Aconitate + H2O (R01900, EC 4.2.1.3). Catalysed by aconitate hydratase 2 / 2-methylisocitrate dehydratase: Syncc9605_2667. Alternatively: Citrate <=> Isocitrate (R01324, EC 4.2.1.3). Catalysed by aconitate hydratase 2 / 2-methylisocitrate dehydratase: Syncc9605_2667.
(3) Isocitrate => 2-Oxoglutarate. Isocitrate + NADP+ <=> Oxalosuccinate + NADPH + H+ (R01899, EC 1.1.1.42). Catalysed by isocitrate dehydrogenase: Syncc9605_0161. Then: Oxalosuccinate <=> 2-Oxoglutarate + CO2 (R00268, EC 1.1.1.42). Catalysed by isocitrate dehydrogenase: Syncc9605_0161. Alternatively: Isocitrate + NADP+ <=> 2-Oxoglutarate + CO2 + NADPH + H+ (R00267, EC 1.1.1.42). Catalysed by isocitrate dehydrogenase: Syncc9605_0161.

Proline biosynthesis, glutamate => proline (module M00015, complete in this genome)
(1) L-Glutamate => L-Glutamyl 5-phosphate. ATP + L-Glutamate <=> ADP + L-Glutamyl 5-phosphate (R00239, EC 2.7.2.11). Catalysed by glutamate 5-kinase: Syncc9605_1867.
(2) L-Glutamyl 5-phosphate => L-Glutamate 5-semialdehyde. L-Glutamate 5-semialdehyde + Orthophosphate + NADP+ <=> L-Glutamyl 5-phosphate + NADPH + H+ (R03313, EC 1.2.1.41). Catalysed by glutamate-5-semialdehyde dehydrogenase: Syncc9605_1026.
(3) L-Glutamate 5-semialdehyde => (S)-1-Pyrroline-5-carboxylate. L-Glutamate 5-semialdehyde <=> (S)-1-Pyrroline-5-carboxylate + H2O (R03314). Non-enzymatic.
(4) (S)-1-Pyrroline-5-carboxylate => L-Proline. L-Proline + NADP+ <=> (S)-1-Pyrroline-5-carboxylate + NADPH + H+ (R01251, EC 1.5.1.2). Catalysed by pyrroline-5-carboxylate reductase: Syncc9605_2023.

Arginine biosynthesis, ornithine => arginine (module M00844, complete in this genome)
(1) Carbamoyl phosphate + L-Ornithine => L-Citrulline. Carbamoyl phosphate + L-Ornithine <=> Orthophosphate + L-Citrulline (R01398, EC 2.1.3.3). Catalysed by ornithine carbamoyltransferase: Syncc9605_0926.
(2) L-Citrulline + L-Aspartate => N-(L-Arginino)succinate. ATP + L-Citrulline + L-Aspartate <=> AMP + Diphosphate + N-(L-Arginino)succinate (R01954, EC 6.3.4.5). Catalysed by argininosuccinate synthase: Syncc9605_2679.
(3) N-(L-Arginino)succinate => L-Arginine + Fumarate. N-(L-Arginino)succinate <=> Fumarate + L-Arginine (R01086, EC 4.3.2.1). Catalysed by argininosuccinate lyase: Syncc9605_0013.

Cysteine biosynthesis, serine => cysteine (module M00021, complete in this genome)
(1) L-Serine => O-Acetyl-L-serine. L-Serine + Acetyl-CoA <=> O-Acetyl-L-serine + CoA (R00586, EC 2.3.1.30). Catalysed by serine O-acetyltransferase: Syncc9605_0082.
(2) O-Acetyl-L-serine + Hydrogen sulfide => L-Cysteine. O-Acetyl-L-serine + Hydrogen sulfide <=> L-Cysteine + Acetate (R00897, EC 2.5.1.47). Catalysed by cysteine synthase: Syncc9605_1996, Syncc9605_2365.

Methionine biosynthesis, aspartate => homoserine => methionine (module M00017, partly present)
(1) L-Aspartate => 4-Phospho-L-aspartate. Reaction R00480 (Syncc9605_0071), as in step 1 of module M00527.
(2) 4-Phospho-L-aspartate => L-Aspartate 4-semialdehyde. Reaction R02291 (Syncc9605_0067), as in step 2 of module M00527.
(3) L-Aspartate 4-semialdehyde => L-Homoserine. Reaction R01773 (Syncc9605_1957), as in step 3 of module M00018. Alternatively: Reaction R01775 (Syncc9605_1957), as in step 3 of module M00018.
(4) L-Homoserine => O-Succinyl-L-homoserine. Succinyl-CoA + L-Homoserine <=> CoA + O-Succinyl-L-homoserine (R01777, EC 2.3.1.46). Catalysed by homoserine O-succinyltransferase/O-acetyltransferase: Syncc9605_1800.
(5) O-Succinyl-L-homoserine => L-Cystathionine. O-Succinyl-L-homoserine + L-Cysteine <=> L-Cystathionine + Succinate (R03260, EC 2.5.1.48). Catalysed by cystathionine gamma-synthase: Syncc9605_1995.
(6) From the product of step 3: L-Homoserine => O-Phospho-L-homoserine. Reaction R01771 (Syncc9605_1031), as in step 4 of module M00018.
(7) O-Phospho-L-homoserine => L-Cystathionine. Reaction R13363. No gene is listed for this step.
(8) L-Cystathionine => L-Homocysteine. Reaction R01286. No gene is listed for this step.
(9) L-Homocysteine => L-Methionine. 5-Methyltetrahydrofolate + L-Homocysteine <=> Tetrahydrofolate + L-Methionine (R00946, EC 2.1.1.13). Catalysed by 5-methyltetrahydrofolate--homocysteine methyltransferase: Syncc9605_1355.

Histidine biosynthesis, PRPP => histidine (module M00026, partly present)
(1) 5-Phospho-alpha-D-ribose 1-diphosphate => 1-(5-Phospho-D-ribosyl)-ATP. 1-(5-Phospho-D-ribosyl)-ATP + Diphosphate <=> ATP + 5-Phospho-alpha-D-ribose 1-diphosphate (R01071, EC 2.4.2.17). Catalysed by ATP phosphoribosyltransferase: Syncc9605_0967; ATP phosphoribosyltransferase regulatory subunit: Syncc9605_1402.
(2) 1-(5-Phospho-D-ribosyl)-ATP => Phosphoribosyl-AMP. 1-(5-Phospho-D-ribosyl)-ATP + H2O <=> Phosphoribosyl-AMP + Diphosphate (R04035, EC 3.6.1.31). Catalysed by phosphoribosyl-AMP cyclohydrolase / phosphoribosyl-ATP pyrophosphohydrolase: Syncc9605_1004.
(3) Phosphoribosyl-AMP => 5-(5-Phospho-D-ribosylaminoformimino)-1-(5-phosphoribosyl)-imidazole-4-carboxamide. Phosphoribosyl-AMP + H2O <=> 5-(5-Phospho-D-ribosylaminoformimino)-1-(5-phosphoribosyl)-imidazole-4-carboxamide (R04037, EC 3.5.4.19). Catalysed by phosphoribosyl-AMP cyclohydrolase / phosphoribosyl-ATP pyrophosphohydrolase: Syncc9605_1004.
(4) 5-(5-Phospho-D-ribosylaminoformimino)-1-(5-phosphoribosyl)-imidazole-4-carboxamide <=> N-(5'-Phospho-D-1'-ribulosylformimino)-5-amino-1-(5''-phospho-D-ribosyl)-4-imidazolecarboxamide (R04640, EC 5.3.1.16). Catalysed by phosphoribosylformimino-5-aminoimidazole carboxamide ribotide isomerase: Syncc9605_1876.
(5) N-(5'-Phospho-D-1'-ribulosylformimino)-5-amino-1-(5''-phospho-D-ribosyl)-4-imidazolecarboxamide => D-erythro-1-(Imidazol-4-yl)glycerol 3-phosphate. N-(5'-Phospho-D-1'-ribulosylformimino)-5-amino-1-(5''-phospho-D-ribosyl)-4-imidazolecarboxamide + L-Glutamine <=> D-erythro-1-(Imidazol-4-yl)glycerol 3-phosphate + 1-(5'-Phosphoribosyl)-5-amino-4-imidazolecarboxamide + L-Glutamate (R04558, EC 4.3.2.10). Catalysed by imidazole glycerol-phosphate synthase subunit HisF: Syncc9605_0808; imidazole glycerol-phosphate synthase subunit HisH: Syncc9605_1946.
(6) D-erythro-1-(Imidazol-4-yl)glycerol 3-phosphate => 3-(Imidazol-4-yl)-2-oxopropyl phosphate. D-erythro-1-(Imidazol-4-yl)glycerol 3-phosphate <=> 3-(Imidazol-4-yl)-2-oxopropyl phosphate + H2O (R03457, EC 4.2.1.19). Catalysed by imidazoleglycerol-phosphate dehydratase: Syncc9605_0220.
(7) 3-(Imidazol-4-yl)-2-oxopropyl phosphate => L-Histidinol phosphate. L-Histidinol phosphate + 2-Oxoglutarate <=> 3-(Imidazol-4-yl)-2-oxopropyl phosphate + L-Glutamate (R03243, EC 2.6.1.9). Catalysed by histidinol-phosphate aminotransferase: Syncc9605_2450.
(8) L-Histidinol phosphate => L-Histidinol. Reaction R03013. No gene is listed for this step.
(9) L-Histidinol => L-Histidinal. L-Histidinol + NAD+ <=> L-Histidinal + NADH + H+ (R03012, EC 1.1.1.23). Catalysed by histidinol dehydrogenase: Syncc9605_2070.
(10) L-Histidinal => L-Histidine. L-Histidinal + H2O + NAD+ <=> L-Histidine + NADH + H+ (R01163, EC 1.1.1.23). Catalysed by histidinol dehydrogenase: Syncc9605_2070.

Shikimate pathway, phosphoenolpyruvate + erythrose-4P => chorismate (module M00022, partly present)
(1) Phosphoenolpyruvate + D-Erythrose 4-phosphate => 2-Dehydro-3-deoxy-D-arabino-heptonate 7-phosphate. Phosphoenolpyruvate + D-Erythrose 4-phosphate + H2O <=> 2-Dehydro-3-deoxy-D-arabino-heptonate 7-phosphate + Orthophosphate (R01826, EC 2.5.1.54). Catalysed by 3-deoxy-7-phosphoheptulonate synthase: Syncc9605_2666.
(2) 2-Dehydro-3-deoxy-D-arabino-heptonate 7-phosphate => 3-Dehydroquinate. 2-Dehydro-3-deoxy-D-arabino-heptonate 7-phosphate <=> 3-Dehydroquinate + Orthophosphate (R03083, EC 4.2.3.4). Catalysed by 3-dehydroquinate synthase: Syncc9605_1450.
(3) 3-Dehydroquinate => 3-Dehydroshikimate. 3-Dehydroquinate <=> 3-Dehydroshikimate + H2O (R03084, EC 4.2.1.10). Catalysed by 3-dehydroquinate dehydratase II: Syncc9605_0502.
(4) 3-Dehydroshikimate => Shikimate. Reaction R02413. No gene is listed for this step.
(5) Shikimate => Shikimate 3-phosphate. ATP + Shikimate <=> ADP + Shikimate 3-phosphate (R02412, EC 2.7.1.71). Catalysed by shikimate kinase: Syncc9605_2345.
(6) Shikimate 3-phosphate => 5-O-(1-Carboxyvinyl)-3-phosphoshikimate. Phosphoenolpyruvate + Shikimate 3-phosphate <=> Orthophosphate + 5-O-(1-Carboxyvinyl)-3-phosphoshikimate (R03460, EC 2.5.1.19). Catalysed by 3-phosphoshikimate 1-carboxyvinyltransferase: Syncc9605_1131.
(7) 5-O-(1-Carboxyvinyl)-3-phosphoshikimate => Chorismate. 5-O-(1-Carboxyvinyl)-3-phosphoshikimate <=> Chorismate + Orthophosphate (R01714, EC 4.2.3.5). Catalysed by chorismate synthase: Syncc9605_0304.

Tryptophan biosynthesis, chorismate => tryptophan (module M00023, partly present)
(1) Chorismate => Anthranilate. Chorismate + Ammonia <=> Anthranilate + Pyruvate + H2O (R00985, EC 4.1.3.27). Catalysed by anthranilate synthase component I: Syncc9605_0398. Alternatively: Chorismate + L-Glutamine <=> Anthranilate + Pyruvate + L-Glutamate (R00986, EC 4.1.3.27). Catalysed by anthranilate synthase component I: Syncc9605_0398.
(2) Anthranilate => N-(5-Phospho-D-ribosyl)anthranilate. N-(5-Phospho-D-ribosyl)anthranilate + Diphosphate <=> Anthranilate + 5-Phospho-alpha-D-ribose 1-diphosphate (R01073, EC 2.4.2.18). Catalysed by anthranilate phosphoribosyltransferase: Syncc9605_1151.
(3) N-(5-Phospho-D-ribosyl)anthranilate <=> 1-(2-Carboxyphenylamino)-1-deoxy-D-ribulose 5-phosphate (R03509, EC 5.3.1.24). Catalysed by phosphoribosylanthranilate isomerase: Syncc9605_0733.
(4) 1-(2-Carboxyphenylamino)-1-deoxy-D-ribulose 5-phosphate => Indoleglycerol phosphate. 1-(2-Carboxyphenylamino)-1-deoxy-D-ribulose 5-phosphate <=> Indoleglycerol phosphate + CO2 + H2O (R03508, EC 4.1.1.48). Catalysed by indole-3-glycerol phosphate synthase: Syncc9605_0870.
(5) Indoleglycerol phosphate => L-Tryptophan. L-Serine + Indoleglycerol phosphate <=> L-Tryptophan + D-Glyceraldehyde 3-phosphate + H2O (R02722, EC 4.2.1.20). Catalysed by tryptophan synthase alpha chain: Syncc9605_0990; tryptophan synthase beta chain: Syncc9605_2418.

Phenylalanine biosynthesis, chorismate => phenylpyruvate => phenylalanine (module M00024, partly present)
(1) Chorismate <=> Prephenate (R01715, EC 5.4.99.5). Catalysed by chorismate mutase: Syncc9605_0582.
(2) Prephenate => Phenylpyruvate. Prephenate <=> Phenylpyruvate + H2O + CO2 (R01373, EC 4.2.1.51). Catalysed by prephenate dehydratase: Syncc9605_0316.
(3) Phenylpyruvate => L-Phenylalanine. L-Phenylalanine + 2-Oxoglutarate <=> Phenylpyruvate + L-Glutamate (R00694, EC 2.6.1.1, 2.6.1.9). Catalysed by aspartate aminotransferase: Syncc9605_1295; histidinol-phosphate aminotransferase: Syncc9605_2450.

Isoleucine biosynthesis, pyruvate => 2-oxobutanoate (module M00535, partly present)
(1) Pyruvate => (R)-2-Methylmalate. Reaction R07399. No gene is listed for this step.
(2) (R)-2-Methylmalate => 2-Methylmaleate. (R)-2-Methylmalate <=> 2-Methylmaleate + H2O (R03896, EC 4.2.1.35). Catalysed by 3-isopropylmalate/(R)-2-methylmalate dehydratase large subunit: Syncc9605_0256; 3-isopropylmalate/(R)-2-methylmalate dehydratase small subunit: Syncc9605_0257.
(3) 2-Methylmaleate => D-erythro-3-Methylmalate. 2-Methylmaleate + H2O <=> D-erythro-3-Methylmalate (R03898, EC 4.2.1.35). Catalysed by 3-isopropylmalate/(R)-2-methylmalate dehydratase large subunit: Syncc9605_0256; 3-isopropylmalate/(R)-2-methylmalate dehydratase small subunit: Syncc9605_0257.
(4) D-erythro-3-Methylmalate => 2-Oxobutanoate. 2-Oxobutanoate + CO2 + NADH + H+ <=> D-erythro-3-Methylmalate + NAD+ (R00994, EC 1.1.1.85). Catalysed by 3-isopropylmalate dehydrogenase: Syncc9605_1865.

Further reactions
- N-Succinyl-2-L-amino-6-oxoheptanedioate => N-Succinyl-LL-2,6-diaminoheptanedioate. N-Succinyl-LL-2,6-diaminoheptanedioate + 2-Oxoglutarate <=> N-Succinyl-2-L-amino-6-oxoheptanedioate + L-Glutamate (R04475, EC 2.6.1.17). Catalysed by acetylornithine/N-succinyldiaminopimelate aminotransferase: Syncc9605_0858.
- L-Threonine => 2-Oxobutanoate. L-Threonine <=> 2-Oxobutanoate + Ammonia (R00996, EC 4.3.1.19). Catalysed by threonine dehydratase: Syncc9605_1431.
- L-Methionine => S-Adenosyl-L-methionine. Orthophosphate + Diphosphate + S-Adenosyl-L-methionine <=> ATP + L-Methionine + H2O (R00177, EC 2.5.1.6). Catalysed by S-adenosylmethionine synthetase: Syncc9605_0466.
- S-Adenosyl-L-homocysteine => S-Ribosyl-L-homocysteine. S-Adenosyl-L-homocysteine + H2O <=> S-Ribosyl-L-homocysteine + Adenine (R00194, EC 3.2.2.9). Catalysed by adenosylhomocysteine nucleosidase: Syncc9605_0164.
- L-Cystathionine => L-Cysteine. L-Cystathionine + H2O <=> L-Cysteine + Ammonia + 2-Oxobutanoate (R01001, EC 4.4.1.1). Catalysed by cystathionine gamma-lyase: Syncc9605_1994.
- D-Fructose 1,6-bisphosphate <=> D-Glyceraldehyde 3-phosphate. D-Fructose 1,6-bisphosphate <=> Glycerone phosphate + D-Glyceraldehyde 3-phosphate (R01068, EC 4.1.2.13). Catalysed by fructose-bisphosphate aldolase, class II: Syncc9605_1857.
- 3-Phospho-D-glycerate <=> 3-Phosphonooxypyruvate. 3-Phospho-D-glycerate + NAD+ <=> 3-Phosphonooxypyruvate + NADH + H+ (R01513, EC 1.1.1.95). Catalysed by D-3-phosphoglycerate dehydrogenase / 2-oxoglutarate reductase: Syncc9605_2150.
- 3-(4-Hydroxyphenyl)pyruvate => L-Tyrosine. L-Tyrosine + 2-Oxoglutarate <=> 3-(4-Hydroxyphenyl)pyruvate + L-Glutamate (R00734, EC 2.6.1.1, 2.6.1.9). Catalysed by aspartate aminotransferase: Syncc9605_1295; histidinol-phosphate aminotransferase: Syncc9605_2450.
- L-Arogenate => L-Phenylalanine. L-Arogenate <=> L-Phenylalanine + H2O + CO2 (R00691, EC 4.2.1.51). Catalysed by prephenate dehydratase: Syncc9605_0316.
- D-Ribose 5-phosphate => 5-Phospho-alpha-D-ribose 1-diphosphate. ATP + D-Ribose 5-phosphate <=> AMP + 5-Phospho-alpha-D-ribose 1-diphosphate (R01049, EC 2.7.6.1). Catalysed by ribose-phosphate pyrophosphokinase: Syncc9605_1610.
- 3-Methyl-2-oxobutanoic acid => alpha-Isopropylmalate. alpha-Isopropylmalate + CoA <=> Acetyl-CoA + 3-Methyl-2-oxobutanoic acid + H2O (R01213, EC 2.3.3.13). Catalysed by 2-isopropylmalate synthase: Syncc9605_1939.
- alpha-Isopropylmalate => (2R,3S)-3-Isopropylmalate. (2R,3S)-3-Isopropylmalate <=> alpha-Isopropylmalate (R10170, EC 4.2.1.33). Catalysed by 3-isopropylmalate/(R)-2-methylmalate dehydratase large subunit: Syncc9605_0256; 3-isopropylmalate/(R)-2-methylmalate dehydratase small subunit: Syncc9605_0257.
- (2R,3S)-3-Isopropylmalate => 4-Methyl-2-oxopentanoate. (2R,3S)-3-Isopropylmalate + NAD+ <=> 4-Methyl-2-oxopentanoate + CO2 + NADH + H+ (R10052, EC 1.1.1.85). Catalysed by 3-isopropylmalate dehydrogenase: Syncc9605_1865.
- L-Aspartate <=> Oxaloacetate. L-Aspartate + 2-Oxoglutarate <=> Oxaloacetate + L-Glutamate (R00355, EC 2.6.1.1). Catalysed by aspartate aminotransferase: Syncc9605_1295.
- L-Aspartate => L-Asparagine. ATP + L-Aspartate + L-Glutamine + H2O <=> AMP + Diphosphate + L-Asparagine + L-Glutamate (R00578, EC 6.3.5.4). Catalysed by asparagine synthase (glutamine-hydrolysing): Syncc9605_2633.
- L-Glutamate => L-Glutamine. ATP + L-Glutamate + Ammonia <=> ADP + Orthophosphate + L-Glutamine (R00253, EC 6.3.1.2). Catalysed by glutamine synthetase: Syncc9605_1205.
- Glycine <=> L-Serine. 5,10-Methylenetetrahydrofolate + Glycine + H2O <=> Tetrahydrofolate + L-Serine (R00945, EC 2.1.2.1). Catalysed by glycine hydroxymethyltransferase: Syncc9605_0253.
- L-Serine => Pyruvate. L-Serine <=> Pyruvate + Ammonia (R00220, EC 4.3.1.19). Catalysed by threonine dehydratase: Syncc9605_1431.
- (S)-1-Pyrroline-5-carboxylate => L-Proline. L-Proline + NAD+ <=> (S)-1-Pyrroline-5-carboxylate + NADH + H+ (R01248, EC 1.5.1.2). Catalysed by pyrroline-5-carboxylate reductase: Syncc9605_2023.
- O-Phospho-L-serine => L-Cysteine. O-Phospho-L-serine + Hydrogen sulfide <=> L-Cysteine + Orthophosphate (R07274, EC 2.5.1.47). Catalysed by cysteine synthase: Syncc9605_1996, Syncc9605_2365.
- L-Histidinol => L-Histidine. L-Histidinol + 2 NAD+ + H2O <=> L-Histidine + 2 NADH + 2 H+ (R01158, EC 1.1.1.23). Catalysed by histidinol dehydrogenase: Syncc9605_2070.
- L-Leucine <=> 4-Methyl-2-oxopentanoate. L-Leucine + 2-Oxoglutarate <=> 4-Methyl-2-oxopentanoate + L-Glutamate (R01090, EC 2.6.1.42). Catalysed by branched-chain amino acid aminotransferase: Syncc9605_1356.

Modules complete in this genome
- Lysine biosynthesis, DAP aminotransferase pathway, aspartate => lysine (M00527)
- Valine/isoleucine biosynthesis, pyruvate => valine / 2-oxobutanoate => isoleucine (M00019)
- Cysteine biosynthesis, serine => cysteine (M00021)
- Ornithine biosynthesis, glutamate => ornithine (M00028)
- Citrate cycle, first carbon oxidation, oxaloacetate => 2-oxoglutarate (M00010)
- Glycolysis, core module involving three-carbon compounds (M00002)
- PRPP biosynthesis, ribose-5P => PRPP (M00005)
- Pentose phosphate pathway, non-oxidative phase, fructose-6P => ribose-5P (M00007)
- Proline biosynthesis, glutamate => proline (M00015)
- Threonine biosynthesis, aspartate => homoserine => threonine (M00018)
- Isoleucine biosynthesis, threonine => 2-oxobutanoate => isoleucine (M00570)
- Leucine biosynthesis, 2-oxoisovalerate => 2-oxoisocaproate (M00432)
- Arginine biosynthesis, ornithine => arginine (M00844)
